One subsystem of [Clostridium]_aminophilum_RFS29_SEED_model (elenagasl/regolith-fertilization-models), a genome-scale metabolic model of [Clostridium] aminophilum: 4 reactions and 2 genes.
The model file names no subsystems; reactions are grouped by the subsystem or pathway that their identifiers have in BiGG, VMH, KEGG or MetaCyc, so a group may be only a fragment of its pathway.

reaction | equation | compartment | EC | gene rule | PMID
L-Isoleucine:2-oxoglutarate aminotransferase | 2-Oxoglutarate + L-Isoleucine <=> L-Glutamate + 3MOP | cytosol_0 | 2.6.1.42 | fig|1526.33.peg.10 | -
L-Valine:2-oxoglutarate aminotransferase | 2-Oxoglutarate + L-Valine <=> L-Glutamate + 3-Methyl-2-oxobutanoate | cytosol_0 | 2.6.1.42, 2.6.1.6 | fig|1526.33.peg.10 | -
L-Leucine:2-oxoglutarate aminotransferase | 2-Oxoglutarate + L-Leucine <=> L-Glutamate + 4MOP | cytosol_0 | 2.6.1.42, 2.6.1.6, 2.6.1.67 | fig|1526.33.peg.10 | -
acetyl CoA propanoyl CoA 2 C acetyltransferase | Acetyl-CoA + Propionyl-CoA <=> CoA + 2-Methylacetoacetyl-CoA | cytosol_0 | 2.3.1.16, 2.3.1.9 | fig|1526.33.peg.2403 | -

Genes: fig|1526.33.peg.10, fig|1526.33.peg.2403

Subsystem: Valine, leucine and isoleucine degradation